Nucleotide Salvage Pathway in an organism or community that the file does not name
Subsystem of P3_A12 (Mvgnu/glyclact), a genome-scale metabolic model of an organism or community that the file does not name. It holds 86 reactions and 51 genes.
The model file names no subsystems; reactions are grouped by the subsystem or pathway that their identifiers have in BiGG, VMH, KEGG or MetaCyc, so a group may be only a fragment of its pathway.

reaction | equation | compartment | EC | gene rule | PMID
Adenylate kinase | AMP + ATP <=> 2 ADP | cytosol | 2.7.4.3 | GMKJHAEL_01077 or GMKJHAEL_01168 | -
Adenylate cyclase | ATP => CAMP + Diphosphate | cytosol | 4.6.1.1 | GMKJHAEL_00117 or GMKJHAEL_01664 | -
3',5'-cyclic-nucleotide phosphodiesterase | CAMP + H2O => AMP + H+ | cytosol | 3.1.4.17, 3.1.4.53 | GMKJHAEL_00741 | -
ADPribose diphosphatase | ADPribose + H2O => AMP + 2 H+ + Alpha-D-Ribose 5-phosphate | cytosol | 3.6.1.13 | GMKJHAEL_00659 or GMKJHAEL_00696 or GMKJHAEL_00786 or GMKJHAEL_02189 or GMKJHAEL_02253 | -
ATP amine hydrolysis (spontaneous) | ATP + H2O + H+ => ITP + Ammonium | cytosol | 3.5.4.17, 3.5.4.18 | none (spontaneous) | -
Nucleoside triphosphate pyrophosphorylase (itp) | H2O + ITP => H+ + IMP + Diphosphate | cytosol | 3.6.1.-, 3.6.1.8, 3.6.1.9 | GMKJHAEL_01280 | -
CMP nucleosidase | CMP + H2O => Cytosine + Alpha-D-Ribose 5-phosphate | cytosol | 3.2.2.10 | - | -
Cytosine deaminase | Cytosine + H2O + H+ => Ammonium + Uracil | cytosol | 3.5.4.1 | GMKJHAEL_02169 | -
Deoxyuridine phosphorylase | Deoxyuridine + Phosphate <=> 2-Deoxy-D-ribose 1-phosphate + Uracil | cytosol | 2.4.2.1, 2.4.2.2, 2.4.2.3, 2.4.2.4 | GMKJHAEL_01426 | -
Purine-nucleoside phosphorylase (Deoxyadenosine) | Deoxyadenosine + Phosphate <=> 2-Deoxy-D-ribose 1-phosphate + Adenine | cytosol | 2.4.2.1 | GMKJHAEL_01638 | -
Purine-nucleoside phosphorylase (Deoxyguanosine) | Deoxyguanosine + Phosphate <=> 2-Deoxy-D-ribose 1-phosphate + Guanine | cytosol | 2.4.2.1, 2.4.2.4 | GMKJHAEL_01638 | -
Purine-nucleoside phosphorylase (Deoxyinosine) | Deoxyinosine + Phosphate <=> 2-Deoxy-D-ribose 1-phosphate + Hypoxanthine | cytosol | 2.4.2.1, 2.4.2.4 | GMKJHAEL_01638 | -
Thymidine phosphorylase | Phosphate + Thymidine <=> 2-Deoxy-D-ribose 1-phosphate + Thymine | cytosol | 2.4.2.2, 2.4.2.4 | GMKJHAEL_01391 | -
Hypoxanthine phosphoribosyltransferase (Hypoxanthine) | Hypoxanthine + 5-Phospho-alpha-D-ribose 1-diphosphate => IMP + Diphosphate | cytosol | 2.4.2.8 | GMKJHAEL_00534 or GMKJHAEL_01787 | -
Purine-nucleoside phosphorylase (Inosine) | Inosine + Phosphate <=> Hypoxanthine + Alpha-D-Ribose 1-phosphate | cytosol | 2.4.2.1, 2.4.2.15 | GMKJHAEL_01638 | -
Purine-nucleoside phosphorylase (Adenosine) | Adenosine + Phosphate <=> Adenine + Alpha-D-Ribose 1-phosphate | cytosol | 2.4.2.1 | GMKJHAEL_01638 | -
Adenine phosphoribosyltransferase | Adenine + 5-Phospho-alpha-D-ribose 1-diphosphate => AMP + Diphosphate | cytosol | 2.4.2.7, 2.4.2.8 | GMKJHAEL_01939 or GMKJHAEL_02574 | -
Purine-nucleoside phosphorylase (Guanosine) | Guanosine + Phosphate <=> Guanine + Alpha-D-Ribose 1-phosphate | cytosol | 2.4.2.1, 2.4.2.15 | GMKJHAEL_01638 | -
Guanine phosphoribosyltransferase | Guanine + 5-Phospho-alpha-D-ribose 1-diphosphate => GMP + Diphosphate | cytosol | 2.4.2.22, 2.4.2.7, 2.4.2.8 | GMKJHAEL_00534 or GMKJHAEL_01787 | -
Guanylate kinase (GMP:ATP) | ATP + GMP <=> ADP + GDP | cytosol | 2.7.4.8 | GMKJHAEL_02185 | -
5'-nucleotidase (GMP) | GMP + H2O => Guanosine + Phosphate | cytosol | 3.1.3.5 | GMKJHAEL_00179 or GMKJHAEL_02019 | -
Guanosine kinase | ATP + Guanosine => ADP + GMP + H+ | cytosol | 2.7.1.73 | - | -
Purine-nucleoside phosphorylase (Xanthosine) | Phosphate + Xanthosine <=> Alpha-D-Ribose 1-phosphate + Xanthine | cytosol | 2.4.2.-, 2.4.2.1 | GMKJHAEL_01638 | -
Pyrimidine-nucleoside phosphorylase (uracil) | Phosphate + Uridine <=> Alpha-D-Ribose 1-phosphate + Uracil | cytosol | 2.4.2.2, 2.4.2.3 | GMKJHAEL_01426 | -
Uracil phosphoribosyltransferase | 5-Phospho-alpha-D-ribose 1-diphosphate + Uracil => Diphosphate + UMP | cytosol | 2.4.2.9 | GMKJHAEL_00767 or GMKJHAEL_00984 | -
5'-nucleotidase (UMP) | H2O + UMP => Phosphate + Uridine | cytosol | 3.1.3.5 | GMKJHAEL_00179 or GMKJHAEL_01785 or GMKJHAEL_02019 | -
Uridine kinase  ATPUridine | ATP + Uridine => ADP + H+ + UMP | cytosol | 2.7.1.213, 2.7.1.48 | GMKJHAEL_00830 | -
UMP kinase | ATP + UMP <=> ADP + UDP | cytosol | 2.7.4.14, 2.7.4.22, 2.7.4.4 | GMKJHAEL_01106 | -
Uridine kinase (GTP:Uridine) | GTP + Uridine => GDP + H+ + UMP | cytosol | 2.7.1.48 | GMKJHAEL_00830 | -
Xanthine phosphoribosyltransferase | 5-Phospho-alpha-D-ribose 1-diphosphate + Xanthine => Diphosphate + Xanthosine 5'-phosphate | cytosol | 2.4.2.22, 2.4.2.8 | GMKJHAEL_00671 | -
5'-nucleotidase (XMP) | H2O + Xanthosine 5'-phosphate => Phosphate + Xanthosine | cytosol | 3.1.3.5 | GMKJHAEL_00179 | -
Xanthosine hydrolase | H2O + Xanthosine => D-Ribose + Xanthine | cytosol | 3.2.2.1 | - | -
Cytidylate kinase (CMP) | ATP + CMP <=> ADP + CDP | cytosol | 2.7.4.14, 2.7.4.25 | GMKJHAEL_00876 | -
Nucleoside-diphosphate kinase (ATP:CDP) | ATP + CDP <=> ADP + CTP | cytosol | 2.7.4.6 | GMKJHAEL_01335 | -
Nucleoside triphosphate pyrophosphorylase (ctp) | CTP + H2O => CMP + H+ + Diphosphate | cytosol | 3.6.1.65, 3.6.1.8, 3.6.1.9 | GMKJHAEL_02010 | -
Ribonucleoside triphosphate reductase  CTP | CTP + Reduced thioredoxin => DCTP + H2O + Oxidized thioredoxin | cytosol | 1.17.4.2 | GMKJHAEL_00213 or GMKJHAEL_00214 or GMKJHAEL_01593 | -
Nucleoside triphosphate pyrophosphorylase (dctp) | DCTP + H2O => DCMP + H+ + Diphosphate | cytosol | 3.6.1.12, 3.6.1.65, 3.6.1.9 | GMKJHAEL_00732 or GMKJHAEL_02010 | -
Cytidylate kinase (dCMP) | ATP + DCMP <=> ADP + DCDP | cytosol | 2.7.4.13, 2.7.4.14, 2.7.4.25 | GMKJHAEL_00876 | -
5'-nucleotidase (dCMP) | DCMP + H2O => Deoxycytidine + Phosphate | cytosol | 3.1.3.5, 3.1.3.89 | GMKJHAEL_00179 | -
Deoxycytidine deaminase | Deoxycytidine + H2O + H+ => Deoxyuridine + Ammonium | cytosol | 3.5.4.5 | GMKJHAEL_01388 | -
Deoxyuridine kinase (ATP:Deoxyuridine) | ATP + Deoxyuridine => ADP + DUMP + H+ | cytosol | 2.7.1.145, 2.7.1.21 | GMKJHAEL_01898 | -
5'-nucleotidase (dUMP) | DUMP + H2O => Deoxyuridine + Phosphate | cytosol | 3.1.3.5, 3.1.3.89 | GMKJHAEL_01785 | -
Uridylate kinase (dUMP) | ATP + DUMP <=> ADP + DUDP | cytosol | 2.7.4.13, 2.7.4.4, 2.7.4.9 | GMKJHAEL_01106 | -
Ribonucleoside-triphosphate reductase (CTP) (flavodoxin) | CTP + Flavodoxin (reduced) - obsolete => DCTP + Flavodoxin (oxidized) - obsolete + H2O | cytosol | - | GMKJHAEL_00213 | -
Ribonucleoside-diphosphate reductase (CDP) | CDP + Reduced thioredoxin => DCDP + H2O + Oxidized thioredoxin | cytosol | 1.17.4.1 | GMKJHAEL_01594 and GMKJHAEL_01595 | -
GTP amine hydrolysis (spontaneous) | GTP + H2O + H+ => Ammonium + XTP | cytosol | - | none (spontaneous) | -
Nucleoside triphosphate pyrophosphorylase (xtp) | H2O + XTP => H+ + Diphosphate + Xanthosine 5'-phosphate | cytosol | 3.6.1.-, 3.6.1.66 | GMKJHAEL_01280 | -
Guanylate cyclase | GTP => 3',5'-Cyclic GMP + Diphosphate | cytosol | 4.6.1.1, 4.6.1.2 | GMKJHAEL_02104 | -
3',5'-cyclic-nucleotide phosphodiesterase | 3',5'-Cyclic GMP + H2O => GMP + H+ | cytosol | 3.1.4.17, 3.1.4.35 | GMKJHAEL_00741 or GMKJHAEL_02104 | -
Nucleoside-diphosphate kinase (ATP:GDP) | ATP + GDP <=> ADP + GTP | cytosol | 2.7.4.6 | GMKJHAEL_01335 | -
Nucleoside-diphosphate kinase (ATP:UDP) | ATP + UDP <=> ADP + UTP | cytosol | 2.7.4.6 | - | -
Ribonucleoside triphosphate reductase  UTP | Reduced thioredoxin + UTP => DUTP + H2O + Oxidized thioredoxin | cytosol | 1.17.4.2 | GMKJHAEL_00213 or GMKJHAEL_00214 or GMKJHAEL_01593 | -
DUTP diphosphatase | DUTP + H2O => DUMP + H+ + Diphosphate | cytosol | 3.6.1.-, 3.6.1.23, 3.6.1.9 | GMKJHAEL_00310 or GMKJHAEL_00732 | -
Ribonucleoside-triphosphate reductase (UTP) (flavodoxin) | Flavodoxin (reduced) - obsolete + UTP => DUTP + Flavodoxin (oxidized) - obsolete + H2O | cytosol | - | GMKJHAEL_00213 | -
Nicotinate-nucleotide adenylyltransferase | ATP + H+ + Nicotinate D-ribonucleotide <=> Deamino-NAD+ + Diphosphate | cytosol | 2.7.7.1, 2.7.7.18 | GMKJHAEL_00259 or GMKJHAEL_00717 | -
5'-nucleotidase (CMP) | CMP + H2O => Cytidine + Phosphate | cytosol | 3.1.3.5, 3.1.3.91 | GMKJHAEL_00179 or GMKJHAEL_02019 | -
Cytidine deaminase | Cytidine + H2O + H+ => Ammonium + Uridine | cytosol | 3.5.4.5 | GMKJHAEL_01388 | -
ATP:cytidine 5'-phosphotransferase | ATP + Cytidine => ADP + CMP + H+ | cytosol | 2.7.1.213, 2.7.1.48 | GMKJHAEL_00830 | -
Cytidine kinase (GTP) | Cytidine + GTP => CMP + GDP + H+ | cytosol | 2.7.1.213, 2.7.1.48 | GMKJHAEL_00830 | -
5'-nucleotidase (AMP) | AMP + H2O => Adenosine + Phosphate | cytosol | 3.1.3.5 | GMKJHAEL_00179 or GMKJHAEL_02019 | -
Adenosine deaminase | Adenosine + H2O + H+ => Inosine + Ammonium | cytosol | 3.5.4.4 | GMKJHAEL_00194 or GMKJHAEL_02169 | -
Insosine kinase | ATP + Inosine => ADP + H+ + IMP | cytosol | 2.7.1.73 | - | -
Nucleoside-triphosphatase (GTP) | GTP + H2O => GDP + H+ + Phosphate | cytosol | 3.6.1.15, 3.6.1.5, 3.6.5.1, 3.6.5.2, 3.6.5.3, 3.6.5.4, 3.6.5.5, 3.6.5.6 | GMKJHAEL_00261 or GMKJHAEL_01493 or GMKJHAEL_02573 or (GMKJHAEL_01112 and GMKJHAEL_02275 and GMKJHAEL_02573) | -
Nucleoside triphosphate pyrophosphorylase (gtp) | GTP + H2O => GMP + H+ + Diphosphate | cytosol | 3.6.1.-, 3.6.1.8, 3.6.1.9 | GMKJHAEL_02010 | -
Ribonucleoside-diphosphate reductase (ADP) | ADP + Reduced thioredoxin => DADP + H2O + Oxidized thioredoxin | cytosol | 1.17.4.1 | GMKJHAEL_01594 and GMKJHAEL_01595 | -
Deoxyadenylate kinase | ATP + DAMP <=> ADP + DADP | cytosol | 2.7.4.11, 2.7.4.13, 2.7.4.3 | GMKJHAEL_01168 | -
Ribonucleoside-diphosphate reductase (GDP) | GDP + Reduced thioredoxin => DGDP + H2O + Oxidized thioredoxin | cytosol | 1.17.4.1 | GMKJHAEL_01594 and GMKJHAEL_01595 | -
Deoxyguanylate kinase (dGMP:ATP) | ATP + DGMP <=> ADP + DGDP | cytosol | 2.7.4.12, 2.7.4.13, 2.7.4.8 | - | -
Ribonucleoside-diphosphate reductase (UDP) | Reduced thioredoxin + UDP => DUDP + H2O + Oxidized thioredoxin | cytosol | 1.17.4.1 | GMKJHAEL_01594 and GMKJHAEL_01595 | -
Ribonucleoside triphosphate reductase  ATP | ATP + Reduced thioredoxin => DATP + H2O + Oxidized thioredoxin | cytosol | 1.17.4.2 | GMKJHAEL_00213 or GMKJHAEL_00214 or GMKJHAEL_01593 | -
DATP amine hydrolysis (spontaneous) | DATP + H2O + H+ => DITP(4-) + Ammonium | cytosol | - | none (spontaneous) | -
Nucleoside triphosphate pyrophosphorylase (ditp) | DITP(4-) + H2O => DIMP C10H12N4O7P + H+ + Diphosphate | cytosol | 3.6.1.-, 3.6.1.66 | GMKJHAEL_01280 | -
5'-nucleotidase (dIMP) | DIMP C10H12N4O7P + H2O => Deoxyinosine + Phosphate | cytosol | - | - | -
Nucleoside triphosphate pyrophosphorylase (datp) | DATP + H2O => DAMP + H+ + Diphosphate | cytosol | 3.6.1.19, 3.6.1.9 | GMKJHAEL_00262 | -
5'-nucleotidase (dAMP) | DAMP + H2O => Deoxyadenosine + Phosphate | cytosol | 3.1.3.5, 3.1.3.89 | - | -
Deoxyadenosine deaminase | Deoxyadenosine + H2O + H+ => Deoxyinosine + Ammonium | cytosol | 3.5.4.4 | GMKJHAEL_00194 | -
Ribonucleoside-triphosphate reductase (ATP) (flavodoxin) | ATP + Flavodoxin (reduced) - obsolete => DATP + Flavodoxin (oxidized) - obsolete + H2O | cytosol | - | GMKJHAEL_00213 | -
Ribonucleoside triphosphate reductase  GTP | GTP + Reduced thioredoxin => DGTP + H2O + Oxidized thioredoxin | cytosol | 1.17.4.2 | GMKJHAEL_00213 or GMKJHAEL_00214 or GMKJHAEL_01593 | -
Nucleoside triphosphate pyrophosphorylase (dgtp) | DGTP + H2O => DGMP + H+ + Diphosphate | cytosol | 3.6.1.-, 3.6.1.19, 3.6.1.9 | GMKJHAEL_02010 | -
5'-nucleotidase (dGMP) | DGMP + H2O => Deoxyguanosine + Phosphate | cytosol | 3.1.3.5, 3.1.3.89 | GMKJHAEL_00179 | -
Ribonucleoside-triphosphate reductase (GTP) (flavodoxin) | Flavodoxin (reduced) - obsolete + GTP => DGTP + Flavodoxin (oxidized) - obsolete + H2O | cytosol | - | GMKJHAEL_00213 | -
DTMP kinase | ATP + DTMP <=> ADP + DTDP | cytosol | 2.7.4.12, 2.7.4.13, 2.7.4.9 | GMKJHAEL_00083 | -
Nucleoside-diphosphate kinase (ATP:dTDP) | ATP + DTDP <=> ADP + DTTP | cytosol | 2.7.4.6 | - | -
Nucleoside triphosphate pyrophosphorylase (dttp) | DTTP + H2O => DTMP + H+ + Diphosphate | cytosol | 3.6.1.19, 3.6.1.9 | GMKJHAEL_00732 | -
5'-nucleotidase (dTMP) | DTMP + H2O => Phosphate + Thymidine | cytosol | 3.1.3.35, 3.1.3.5, 3.1.3.89 | GMKJHAEL_00179 or GMKJHAEL_01785 | -
Thymidine kinase (ATP:thymidine) | ATP + Thymidine => ADP + DTMP + H+ | cytosol | 2.7.1.145, 2.7.1.21 | GMKJHAEL_01898 | -